Naphthalene degradation - Microbulbifer sp. CNSA002
KEGG pathway mcns00626
Organism: Microbulbifer sp. CNSA002 (Prokaryotes > Bacteria > other Gammaproteobacteria > Microbulbifer)
The steps and any description are KEGG's general ones. This genome's genes are matched to them by orthology.
Only part of this genome's gene assignments is listed here.
Class: Metabolism > Xenobiotics biodegradation and metabolism

## Reactions
- 1-Hydroxymethylnaphthalene => 1-Naphthaldehyde. 1-Hydroxymethylnaphthalene + NAD+ <=> 1-Naphthaldehyde + NADH + H+ (R06917, EC 1.1.1.1). Catalysed by S-(hydroxymethyl)glutathione dehydrogenase / alcohol dehydrogenase: ACG1BZ_12495, ACG1BZ_19950.
- (2-Naphthyl)methanol => 2-Naphthaldehyde. (2-Naphthyl)methanol + NAD+ <=> 2-Naphthaldehyde + NADH + H+ (R06927, EC 1.1.1.1). Catalysed by S-(hydroxymethyl)glutathione dehydrogenase / alcohol dehydrogenase: ACG1BZ_12495, ACG1BZ_19950.
